One subsystem of NdisplodereJUm2807 (maureencarey/paradigm), a genome-scale metabolic model of an organism or community that the file does not name: 3 reactions and 2 genes.
The model file names no subsystems; reactions are grouped by the subsystem or pathway that their identifiers have in BiGG, VMH, KEGG or MetaCyc, so a group may be only a fragment of its pathway.

1. 2-oxoisovalerate dehydrogenase (acylating; 4-methyl-2-oxopentaoate), EC 1.2.1.25
   4-Methyl-2-oxopentanoate + CoA + NAD+ → CO2 + Isovaleryl-CoA + NADH  (cytosol)
   Genes: (NEDG_00211-t36_1-p1 and NEDG_00926-t36_1-p1) or NEDG_00926-t36_1-p1

2. 2-oxoisovalerate dehydrogenase (acylating; 3-methyl-2-oxobutanoate), EC 1.2.1.25
   3-Methyl-2-oxobutanoate + CoA + NAD+ → CO2 + Isobutyryl-CoA + NADH  (cytosol)
   Genes: (NEDG_00211-t36_1-p1 and NEDG_00926-t36_1-p1) or NEDG_00926-t36_1-p1

3. 2-oxoisovalerate dehydrogenase (acylating; 3-methyl-2-oxopentanoate), EC 1.2.1.25
   (S)-3-Methyl-2-oxopentanoate + CoA + NAD+ → 2-Methylbutanoyl-CoA + CO2 + NADH  (cytosol)
   Genes: (NEDG_00211-t36_1-p1 and NEDG_00926-t36_1-p1) or NEDG_00926-t36_1-p1

Subsystem: Valine, leucine and isoleucine degradation